Histidine metabolism in Yersinia pestis CO92
Subsystem of Path2Models BMID000000141394, a genome-scale metabolic model of Yersinia pestis CO92. It holds 17 reactions and 14 genes.
The model assigns no subsystems; reactions are grouped by the KEGG pathway of their KEGG reaction, so a group may be only a fragment of its pathway. Arrows are two-way because the pipeline did not curate directions.

- H(+) + H2O + 4-Imidazolone-5-propanoate <-> H(+) + N-formimidoyl-L-glutamate(1-) in the intracellular. 4-imidazolone-5-propanoate amidohydrolase (EC 3.5.2.7), encoded by hutI.
- H2O + N-formimidoyl-L-glutamate(1-) <-> N-formyl-L-glutamate(2-) + NH4(+) in the intracellular. N-Formimino-L-glutamate iminohydrolase (EC 3.5.3.13), encoded by YPO_RS10865.
- NH4(+) + trans-urocanate <-> L-histidine zwitterion in the intracellular. L-histidine ammonia-lyase (urocanate-forming) (EC 4.3.1.3), encoded by hutH.
- H(+) + L-histidine zwitterion <-> CO(2) + histaminium in the intracellular. L-histidine carboxy-lyase (histamine-forming) (EC 4.1.1.22, 4.1.1.28), encoded by YPO_RS06975.
- H2O + L-histidinal + NAD(+) <-> 2 H(+) + NADH(2-) + L-histidine zwitterion in the intracellular. L-histidinal:NAD+ oxidoreductase (EC 1.1.1.23), encoded by hisD.
- H(+) + NADH(2-) + L-histidinal <-> L-histidinol(1+) + NAD(+) in the intracellular. L-Histidinol:NAD+ oxidoreductase (EC 1.1.1.23), encoded by hisD.
- L-histidinol(1+) + phosphate <-> L-histidinol phosphate(1-) + H2O in the intracellular. L-Histidinol-phosphate phosphohydrolase (EC 3.1.3.15), encoded by hisB.
- 3-(imidazol-4-yl)-2-oxopropyl phosphate(2-) + L-glutamate <-> L-histidinol phosphate(1-) + 2-oxoglutarate in the intracellular. 5-Amino-2-oxopentanoate:2-oxoglutarate aminotransferase (EC 2.6.1.9), encoded by hisC.
- H2O + N-formimidoyl-L-glutamate(1-) <-> formamide + L-glutamate in the intracellular. N-Formimino-L-glutamate formiminohydrolase (EC 3.5.3.8), encoded by hutG.
- H(+) + D-erythro-1-(imidazol-4-yl)glycerol 3-phosphate(2-) + 5-amino-1-(5-phospho-D-ribosyl)imidazole-4-carboxamide(2-) + L-glutamate <-> 5-[(5-phospho-1-deoxy-D-ribulos-1-ylimino)methylamino]-1-(5-phospho-D-ribosyl)imidazole-4-carboxamide + L-glutamine zwitterion in the intracellular. R04558 (EC 2.4.2.-, 4.1.3.-), encoded by hisF or hisH.
- 1-(5-phospho-D-ribosyl)-5-[(5-phospho-D-ribosylamino)methylideneamino]imidazole-4-carboxamide(4-) <-> 5-[(5-phospho-1-deoxy-D-ribulos-1-ylimino)methylamino]-1-(5-phospho-D-ribosyl)imidazole-4-carboxamide in the intracellular. N-(5'-Phospho-D-ribosylformimino)-5-amino-1- (5''-phospho-D-ribosyl)-4-imidazolecarboxamide ketol-isomerase (EC 5.3.1.16), encoded by hisA.
- L-glutamate + 5-formimidoyltetrahydrofolate(2-) <-> N-formimidoyl-L-glutamate(1-) + (6S)-5,6,7,8-tetrahydrofolate in the intracellular. 5-Formiminotetrahydrofolate:L-glutamate N-formiminotransferase (EC 2.1.2.5, 4.3.1.4), encoded by hutG.
- H(+) + 4-Imidazolone-5-propanoate <-> H(+) + H2O + trans-urocanate in the intracellular. 4,5-Dihydro-4-oxo-5-imidazolepropanoate hydro-lyase (EC 4.2.1.49), encoded by hutU.
- ATP + 5-phosphoribosyl diphosphate <-> diphosphate(3-) + 1-(5-phospho-D-ribosyl)-ATP in the intracellular. 1-(5-phospho-D-ribosyl)-ATP:diphosphate phospho-alpha-D-ribosyl-transferase (EC 2.4.2.17), encoded by hisG.
- H(+) + diphosphate(3-) + 1-(5-phosphoribosyl)-5'-AMP <-> 1-(5-phospho-D-ribosyl)-ATP + H2O in the intracellular. Phosphoribosyl-ATP pyrophosphohydrolase (EC 3.6.1.31), encoded by hisIE.
- 3-(imidazol-4-yl)-2-oxopropyl phosphate(2-) + H2O <-> D-erythro-1-(imidazol-4-yl)glycerol 3-phosphate(2-) in the intracellular. D-erythro-1-(Imidazol-4-yl)glycerol 3-phosphate hydro-lyase (EC 4.2.1.19), encoded by hisB.
- 1-(5-phospho-D-ribosyl)-5-[(5-phospho-D-ribosylamino)methylideneamino]imidazole-4-carboxamide(4-) <-> 1-(5-phosphoribosyl)-5'-AMP + H2O in the intracellular. 1-(5-phospho-D-ribosyl)-AMP 1,6-hydrolase (EC 3.5.4.19), encoded by hisIE.

Genes: YPO_RS10865, hutG, hutI, hutU, hutH, YPO_RS06975, hisG, hisD, hisB, hisC, hisA, hisIE, hisF, hisH